One subsystem of Ca_iYZ766_16-Jun-2014 (riyeyan/iCac-F1ATPase), a genome-scale metabolic model of Clostridium acetobutylicum ATCC 824: 5 reactions and 8 genes.

- L-Aspartate + ATP + Ammonia => AMP + L-Asparagine + H+ + Diphosphate in the cytoplasm. Asparagine synthetase (EC 6.3.5.4), encoded by CAC2243 or CAC2249.
- L-Aspartate <=> D-Aspartate in the cytoplasm. Aspartate racemase (EC 5.1.1.13), encoded by CAC3250.
- 2-Oxoglutarate + L-Aspartate <=> L-Glutamate + Oxaloacetate in the cytoplasm. Aspartate Transaminase (EC 2.6.1.1), encoded by CAC1001 or CAC1819 or CAC2832.
- 2-Oxoglutarate + H+ + NADPH + Ammonia <=> L-Glutamate + H2O + NADP+ in the cytoplasm. L Glutamate NADP oxidoreductase deaminating (EC 1.4.1.4), encoded by CAC0737.
- L-Ornithine + Pyruvate => L-Alanine + L-Glutamate 5-semialdehyde in the cytoplasm. ornithine pyruvate aminotransferase (EC 2.6.1.13), encoded by CAC2388.

Genes: CAC2243, CAC2249, CAC3250, CAC1001, CAC1819, CAC2832, CAC0737, CAC2388

Subsystem: Alanine, aspartate and glutamate metabolism